Gut microbiome atlas model msp_0621: Citrate cycle (TCA cycle)
Organism: Intestinibacter bartlettii (metagenomic species pangenome msp_0621)
10 reactions.
The model file names no subsystems; reactions are grouped by the subsystem or pathway that their identifiers have in BiGG, VMH, KEGG or MetaCyc, so a group may be only a fragment of its pathway.

reaction | equation | compartment | EC | gene rule | PMID
Oxalosuccinate:NADP+ oxidoreductase (decarboxylating) | H+ + Oxalosuccinate -> CO2 + 2-Oxoglutarate | cytosol | 1.1.1.42 | - | -
2-oxoglutarate:ferredoxin oxidoreductase (decarboxylating) | CoA + 2-Oxoglutarate + 2 Oxidizedferredoxin -> CO2 + 2 H+ + Succinyl-CoA + 2 Reducedferredoxin | cytosol | 1.2.7.3 | - | -
Pyruvate:carbon-dioxide ligase (ADP-forming) | ATP + Pyruvate + H2CO3 <-> ADP + Phosphate + Oxaloacetate + H+ | cytosol | 6.4.1.1 | - | -
Citrate oxaloacetate-lyase ((pro-3S)-CH2COO- -> acetyl-CoA) | H2O + Acetyl-CoA + Oxaloacetate -> CoA + H+ + Citrate | cytosol | 2.3.3.1, 2.3.3.3, 4.1.3.7 | - | -
citrate hydro-lyase | Citrate <-> H2O + cis-Aconitate | cytosol | 4.2.1.3, 4.2.1.4 | - | -
isocitrate hydro-lyase | Isocitrate <-> H2O + cis-Aconitate | cytosol | 4.2.1.3 | - | -
(S)-Malate hydro-lyase | L-Malate <-> H2O + Fumarate | cytosol | 4.2.1.2 | - | -
Succinate:ubiquinone oxidoreductase | Succinate + Q <-> Fumarate + QH2 | cytosol | 1.3.5.1 | - | -
Isocitrate:NADP+ oxidoreductase (decarboxylating) | NADPH + H+ + Oxalosuccinate -> NADP + Isocitrate | cytosol | 1.1.1.42 | - | -
Isocitrate:NAD+ oxidoreductase (decarboxylating) | NAD + Isocitrate -> NADH + CO2 + 2-Oxoglutarate | cytosol | 1.1.1.41, 1.1.1.286 | - | -